Phosphatidylcholine Biosynthesis PC(20:5(5Z,8Z,11Z,14Z,17Z)/14:0) (PW151969)

Organism: Bos taurus
Category: Metabolic
Propagated by homology from PW015637

Summary:
Phosphatidylcholines (PC) are a class of phospholipids that incorporate a phosphocholine headgroup into a diacylglycerol backbone. They are the most abundant phospholipid in eukaryotic cell membranes and has both structural and signalling roles. In eukaryotes, there exist two phosphatidylcholine biosynthesis pathways: the Kennedy pathway and the methylation pathway. The Kennedy pathway begins with the direct phosphorylation of free choline into phosphocholine followed by conversion into CDP-choline and subsequently phosphatidylcholine. It is the major synthesis route in animals. The methylation pathway involves the 3 successive methylations of phosphatidylethanolamine to form phosphatidylcholine. The first reaction of the Kennedy pathway involves the cytosol-localized enzyme choline/ethanolamine kinase catalyzing the conversion of choline into phosphocholine. Second, choline-phosphate cytidylyltransferase, localized to the endoplasmic reticulum membrane, catalyzes the conversion of phosphocholine to CDP-choline. Last, choline/ethanolaminephosphotransferase catalyzes phosphatidylcholine biosynthesis from CDP-choline. It requires either magnesium or manganese ions as cofactors. A parallel Kennedy pathway forms phosphatidylethanolamine from ethanolamine - the only difference being a different enzyme, ethanolamine-phosphate cytidylyltransferase, catalyzing the second step. Phosphatidylethanolamine is also synthesized from phosphatidylserine in the mitochondrial membrane by phosphatidylserine decarboxylase. Phosphatidylethanolamine funnels into the methylation pathway in which phosphatidylethanolamine N-methyltransferase (PEMT) then catalyzes three sequential N-methylation steps to convert phosphatidylethanolamine to phosphatidylcholine. PEMT uses S-adenosyl-L-methionine as a methyl donor.

Proteins:
Ethanolamine-phosphate cytidylyltransferase (PCYT2, Q5EA75); Phosphatidylethanolamine N-methyltransferase (PEMT, Q7YRH6); Choline-phosphate cytidylyltransferase; Choline/ethanolamine kinase; Choline/EthanolaminePhosphoTransferase

Genes in the diagram:
CHKA, CHPT1

Metabolites:
Adenosine diphosphate; Adenosine triphosphate; Carbon dioxide; CDP-Choline; CDP-ethanolamine; Choline; Cytidine monophosphate; Cytidine triphosphate; DG(20:5(5Z,8Z,11Z,14Z,17Z)/14:0/0:0); Ethanolamine; Hydrogen Ion; O-Phosphoethanolamine; PC(20:5(5Z,8Z,11Z,14Z,17Z)/14:0); PE(20:5(5Z,8Z,11Z,14Z,17Z)/14:0); PE-NMe(20:5(5Z,8Z,11Z,14Z,17Z)/14:0); PE-NMe2(20:5(5Z,8Z,11Z,14Z,17Z)/14:0); Phosphorylcholine; PS(20:5(5Z,8Z,11Z,14Z,17Z)/14:0); Pyrophosphate; S-Adenosylhomocysteine; S-Adenosylmethionine

Reactions among these elements:
1. Ethanolamine + Adenosine triphosphate => O-Phosphoethanolamine + Adenosine diphosphate + Hydrogen Ion; enzyme: Choline/ethanolamine kinase
2. Cytidine triphosphate + O-Phosphoethanolamine => Pyrophosphate + CDP-ethanolamine; enzyme: Ethanolamine-phosphate cytidylyltransferase (PCYT2)
3. CDP-ethanolamine + DG(20:5(5Z,8Z,11Z,14Z,17Z)/14:0/0:0) => Cytidine monophosphate + PE(20:5(5Z,8Z,11Z,14Z,17Z)/14:0); enzyme: Choline/ethanolaminephosphotransferase
4. S-Adenosylmethionine + PE(20:5(5Z,8Z,11Z,14Z,17Z)/14:0) => S-Adenosylhomocysteine + PE-NMe(20:5(5Z,8Z,11Z,14Z,17Z)/14:0); enzyme: Phosphatidylethanolamine N-methyltransferase
5. PE-NMe(20:5(5Z,8Z,11Z,14Z,17Z)/14:0) + S-Adenosylmethionine => PE-NMe2(20:5(5Z,8Z,11Z,14Z,17Z)/14:0) + S-Adenosylhomocysteine; enzyme: Phosphatidylethanolamine N-methyltransferase
6. S-Adenosylmethionine + PE-NMe2(20:5(5Z,8Z,11Z,14Z,17Z)/14:0) => S-Adenosylhomocysteine + PC(20:5(5Z,8Z,11Z,14Z,17Z)/14:0); enzyme: Phosphatidylethanolamine N-methyltransferase
7. Choline + Adenosine triphosphate => Phosphorylcholine + Adenosine diphosphate; enzyme: Choline/ethanolamine kinase
8. Phosphorylcholine + Cytidine triphosphate + Hydrogen Ion => CDP-Choline + Pyrophosphate; enzyme: Choline-phosphate cytidylyltransferase (PCYT2)
9. CDP-Choline + DG(20:5(5Z,8Z,11Z,14Z,17Z)/14:0/0:0) => Cytidine monophosphate + Hydrogen Ion + PC(20:5(5Z,8Z,11Z,14Z,17Z)/14:0); enzyme: Choline/ethanolaminephosphotransferase
10. Phosphorylcholine => CDP-Choline; enzyme: Choline-phosphate cytidylyltransferase A (PCYT2)
11. PS(20:5(5Z,8Z,11Z,14Z,17Z)/14:0) => PE(20:5(5Z,8Z,11Z,14Z,17Z)/14:0) + Carbon dioxide; enzyme: Phosphatidylserine decarboxylase